One subsystem of ModelinRefCondition_lac_D (SystemsBioinformatics/cbmpy), a genome-scale metabolic model of an organism or community that the file does not name: 3 reactions.
The model file names no subsystems; reactions are grouped by the subsystem or pathway that their identifiers have in BiGG, VMH, KEGG or MetaCyc, so a group may be only a fragment of its pathway.

- Glycerol 3-phosphate + ADPglucose → ADP + H+ + 2-(beta-D-Glucosyl)-sn-glycerol 3-phosphate in the cytosol. glucosylglycerol-phosphate synthase (EC 2.4.1.213), no gene assigned.
- H2O + 2-(beta-D-Glucosyl)-sn-glycerol 3-phosphate → Phosphate + 2-(beta-D-Glucosyl)-sn-glycerol in the cytosol. glucosylglycerol 3-phosphatase (EC 3.1.3.69), no gene assigned.
- H2O + Maltose → 2 D-Glucose in the cytosol. alpha-glucosidase (EC 3.2.1.20), no gene assigned.

Subsystem: Starch and sucrose metabolism